Transport, Outer Membrane Porin in an organism or community that the file does not name
Subsystem of SRR9220682.asm1 (Gibbons-Lab/2021_microbiome_course_data), a genome-scale metabolic model of an organism or community that the file does not name. It holds 86 reactions and 4 genes.
The model file names no subsystems; reactions are grouped by the subsystem or pathway that their identifiers have in BiGG, VMH, KEGG or MetaCyc, so a group may be only a fragment of its pathway.

1. 5-Dehydro-D-gluconate transport via diffusion (extracellular to periplasm) (5DGLCNtex)
   5-Dehydro-D-gluconate [extracellular space] ⇌ 5-Dehydro-D-gluconate [periplasm]

2. 4-aminobutyrate transport via diffusion (extracellular to periplasm) (ABUTtex)
   4-Aminobutanoate [extracellular space] ⇌ 4-Aminobutanoate [periplasm]

3. N-Acetyl-D-glucosamine transport via diffusion (extracellular to periplasm) (ACGAtex)
   N-Acetyl-D-glucosamine [extracellular space] ⇌ N-Acetyl-D-glucosamine [periplasm]

4. Acetate transport via diffusion (extracellular to periplasm) (ACtex)
   Acetate [extracellular space] ⇌ Acetate [periplasm]
   Genes: k141_46_2

5. Adenine transport via diffusion (extracellular to periplasm) (ADEtex)
   Adenine [extracellular space] ⇌ Adenine [periplasm]

6. AEP transport via diffusion extracellular to periplasm (AEPtex)
   2-Aminoethylphosphonate [extracellular space] ⇌ 2-Aminoethylphosphonate [periplasm]

7. L-alanine transport via diffusion (extracellular to periplasm) (ALAtex)
   L-Alanine [extracellular space] ⇌ L-Alanine [periplasm]

8. GlcNAc-anhMurNAc transport via diffusion (extracellular to periplasm) (ANHGMtex)
   N-Acetyl-D-glucosamine(anhydrous)N-Acetylmuramic acid [extracellular space] ⇌ N-Acetyl-D-glucosamine(anhydrous)N-Acetylmuramic acid [periplasm]

9. Arbutin transport via diffusion (extracellular to periplasm) (ARBTtex)
   Arbutin [extracellular space] → Arbutin [periplasm]

10. L-arabinose transport via diffusion (extracellular to periplasm) (ARBtex)
   L-Arabinose [extracellular space] ⇌ L-Arabinose [periplasm]

11. L-arginine transport via diffusion (extracellular to periplasm) (ARGtex)
   L-Arginine [extracellular space] ⇌ L-Arginine [periplasm]

12. Butyrate transport via diffusion (extracellular to periplasm) (BUTtex)
   Butyrate (n-C4:0) [extracellular space] ⇌ Butyrate (n-C4:0) [periplasm]
   Genes: k141_46_2

13. Calcium (Ca+2) transport via diffusion (extracellular to periplasm) (CA2tex), EC 3.6.3.8
   Calcium [extracellular space] ⇌ Calcium [periplasm]
   Genes: k141_46_2

14. Cadmium (Cd+2) transport via diffusion (extracellular to periplasm) (CD2tex)
   Cadmium [extracellular space] ⇌ Cadmium [periplasm]
   Genes: k141_46_2

15. Chitobiose transport via diffusion (extracellular to periplasm) (CHTBStex)
   N,N'-diacetylchitobiose [extracellular space] ⇌ N,N'-diacetylchitobiose [periplasm]

16. Cellobiose transport transport via diffusion extracellular to periplasm (CLBtex)
   Cellobiose [extracellular space] ⇌ Cellobiose [periplasm]

17. Chloride (Cl-1) transport via diffusion (extracellular to periplasm) (CLtex)
   Chloride [extracellular space] ⇌ Chloride [periplasm]
   Genes: k141_46_2

18. CO2 transport via diffusion (extracellular to periplasm) (CO2tex)
   CO2 [extracellular space] ⇌ CO2 [periplasm]
   Genes: k141_46_2 (can also be spontaneous)

19. Cobalt (Co+2) transport via diffusion (extracellular to periplasm) (COBALT2tex)
   Co2+ [extracellular space] ⇌ Co2+ [periplasm]
   Genes: k141_46_2

20. Copper (Cu+2) transport via diffusion (extracellular to periplasm) (CU2tex)
   Copper [extracellular space] ⇌ Copper [periplasm]
   Genes: k141_46_2

21. D-xylonate transport via diffusion (extracellular) (DXYLONtex)
   D-Xylonate [extracellular space] ⇌ D-Xylonate [periplasm]

22. Ethanol transport via diffusion (extracellular to periplasm) (ETOHtex)
   Ethanol [extracellular space] ⇌ Ethanol [periplasm]
   Genes: k141_46_2

23. Iron (II) transport via diffusion (extracellular to periplasm) (FE2tex)
   Fe2+ [extracellular space] ⇌ Fe2+ [periplasm]
   Genes: k141_105_50 or k141_46_2

24. Iron (III) transport via diffusion (extracellular to periplasm) (FE3tex)
   Iron (Fe3+) [extracellular space] ⇌ Iron (Fe3+) [periplasm]
   Genes: k141_46_2

25. Formate transport via diffusion (extracellular to periplasm) (FORtex)
   Formate [extracellular space] ⇌ Formate [periplasm]
   Genes: k141_46_2

26. D-fructuronate transport via diffusion (extracellular) (FRUURtex)
   D-Fructuronate [extracellular space] ⇌ D-Fructuronate [periplasm]

27. Glycero-3-phosphocholine transport via diffusion (extracellular to periplasm) (G3PCtex)
   Sn-Glycero-3-phosphocholine [extracellular space] ⇌ Sn-Glycero-3-phosphocholine [periplasm]

28. Glycerophoglycerol transport via diffusion (extracellular to periplasm) (G3PGtex)
   Glycerophosphoglycerol [extracellular space] ⇌ Glycerophosphoglycerol [periplasm]

29. Glycero-3-phospho-1-inositol transport via diffusion (extracellular to periplasm) (G3PItex)
   Sn-Glycero-3-phospho-1-inositol [extracellular space] ⇌ Sn-Glycero-3-phospho-1-inositol [periplasm]

30. Glycerophosphserine transport via diffusion (extracellular to periplasm) (G3PStex)
   Glycerophosphoserine [extracellular space] ⇌ Glycerophosphoserine [periplasm]

31. Beta D-galactose transport via diffusion (extracellular to periplasm) (GALBDtex)
   Beta D-Galactose [extracellular space] ⇌ Beta D-Galactose [periplasm]

32. D-galacturonate transport via diffusion (extracellular to periplasm) (GALURtex)
   D-Galacturonate [extracellular space] ⇌ D-Galacturonate [periplasm]
   Genes: k141_46_2

33. D-gluconate transport via diffusion (extracellular to periplasm) (GLCNtex)
   D-Gluconate [extracellular space] ⇌ D-Gluconate [periplasm]

34. D-glucuronat transport via diffusion (extracellular to periplasm) (GLCURtex)
   D-Glucuronate [extracellular space] ⇌ D-Glucuronate [periplasm]
   Genes: k141_46_2

35. L-glutamine transport via diffusion (extracellular to periplasm) (GLNtex)
   L-Glutamine [extracellular space] ⇌ L-Glutamine [periplasm]

36. Glycerol transport via diffusion (extracellular to periplasm) (GLYCtex)
   Glycerol [extracellular space] ⇌ Glycerol [periplasm]
   Genes: k141_46_2

37. Glycine transport via diffusion (extracellular to periplasm) (GLYtex)
   Glycine [extracellular space] ⇌ Glycine [periplasm]

38. H2O transport via diffusion (extracellular to periplasm) (H2Otex)
   H2O [extracellular space] ⇌ H2O [periplasm]
   Genes: k141_46_2 (can also be spontaneous)

39. Hydrogen transport via diffusion (extracellular to periplasm) (H2tex)
   Hydrogen [extracellular space] ⇌ Hydrogen [periplasm]
   Genes: k141_46_2 or k141_60_32

40. Hypoxanthine transport via diffusion (extracellular to periplasm) (HYXNtex)
   Hypoxanthine [extracellular space] ⇌ Hypoxanthine [periplasm]
   Genes: k141_46_2

41. Proton transport via diffusion (extracellular to periplasm) (Htex)
   H+ [extracellular space] ⇌ H+ [periplasm]
   Genes: k141_46_2

42. L-idonate transport via diffusion (extracellular to periplasm) (IDONtex)
   L-Idonate [extracellular space] ⇌ L-Idonate [periplasm]

43. L-isoleucine transport via diffusion (extracellular to periplasm) (ILEtex)
   L-Isoleucine [extracellular space] ⇌ L-Isoleucine [periplasm]
   Genes: k141_46_2

44. Potassium transport via diffusion (extracellular to periplasm) (Ktex)
   Potassium [extracellular space] ⇌ Potassium [periplasm]
   Genes: k141_46_2

45. L-alanyl-L-glutamate transport via diffusion (extracellular to periplasm) (LALALGLUtex)
   L-alanine-L-glutamate [extracellular space] ⇌ L-alanine-L-glutamate [periplasm]

46. Lactose transport via diffusion (extracellular to periplasm) (LCTStex)
   Lactose [extracellular space] ⇌ Lactose [periplasm]

47. L-leucine transport via diffusion (extracellular to periplasm) (LEUtex)
   L-Leucine [extracellular space] ⇌ L-Leucine [periplasm]
   Genes: k141_46_2

48. L-lysine transport via diffusion (extracellular to periplasm) (LYStex)
   L-Lysine [extracellular space] ⇌ L-Lysine [periplasm]
   Genes: k141_46_2

49. D-Malate transport via diffusion (extracellular to periplasm) (MALDtex)
   D-Malate [extracellular space] ⇌ D-Malate [periplasm]

50. Malate transport via diffusion (extracellular to periplasm) (MALtex)
   L-Malate [extracellular space] ⇌ L-Malate [periplasm]

51. Methanol transport via diffusion (extracellular to periplasm) (MEOHtex)
   Methanol [extracellular space] ⇌ Methanol [periplasm]
   Genes: k141_46_2 (can also be spontaneous)

52. L-methionine transport via diffusion (extracellular to periplasm) (METtex)
   L-Methionine [extracellular space] ⇌ L-Methionine [periplasm]

53. Magnesium (Mg+2) transport via diffusion (extracellular to periplasm) (MG2tex)
   Magnesium [extracellular space] ⇌ Magnesium [periplasm]
   Genes: k141_46_2

54. Manganese (Mn+2) transport via diffusion (extracellular to periplasm) (MNtex)
   Manganese [extracellular space] ⇌ Manganese [periplasm]
   Genes: k141_46_2

55. Molybdate transport via diffusion (extracellular to periplasm) (MOBDtex)
   Molybdate [extracellular space] ⇌ Molybdate [periplasm]
   Genes: k141_46_2

56. Nitrious oxide transport via diffusion (extracellular to periplasm) (N2Otex)
   Nitrous oxide [extracellular space] ⇌ Nitrous oxide [periplasm]

57. Sodium transport via diffusion (extracellular to periplasm) (NAtex)
   Sodium [extracellular space] ⇌ Sodium [periplasm]
   Genes: k141_46_2

58. Ammonia transport via diffusion (extracellular to periplasm) (NH4tex)
   Ammonium [extracellular space] ⇌ Ammonium [periplasm]
   Genes: k141_46_2 (can also be spontaneous)

59. Nickel transport via diffusion (extracellular to periplasm) (NI2tex)
   Nickel [extracellular space] ⇌ Nickel [periplasm]
   Genes: k141_46_2

60. Nitrite transport via diffusion (extracellular to periplasm) (NO2tex)
   Nitrite [extracellular space] ⇌ Nitrite [periplasm]
   Genes: k141_46_2

61. Nitrate transport via diffusion (extracellular to periplasm) (NO3tex)
   Nitrate [extracellular space] ⇌ Nitrate [periplasm]
   Genes: k141_46_2

62. Oxygen transport via diffusion (extracellular to periplasm) (O2tex)
   O2 [extracellular space] ⇌ O2 [periplasm]
   Genes: none (spontaneous)

63. Ornithine transport via diffusion (extracellular to periplasm) (ORNtex)
   Ornithine [extracellular space] ⇌ Ornithine [periplasm]

64. Phenethylamine transport via diffusion (extracellular to periplasm) (PEAMNtex)
   Phenethylamine [extracellular space] ⇌ Phenethylamine [periplasm]

65. Phosphate transport via diffusion (extracellular to periplasm) (PItex)
   Phosphate [extracellular space] ⇌ Phosphate [periplasm]
   Genes: k141_46_2

66. Propionate transport via diffusion (PPAtex)
   Propionate (n-C3:0) [extracellular space] ⇌ Propionate (n-C3:0) [periplasm]
   Genes: k141_46_2

67. L-Prolinylglycine transport via diffusion (extracellular to periplasm) (PROGLYtex)
   L-Prolinylglycine [extracellular space] ⇌ L-Prolinylglycine [periplasm]

68. L-proline transport via diffusion (extracellular to periplasm) (PROtex)
   L-Proline [extracellular space] ⇌ L-Proline [periplasm]

69. Putrescine transport via diffusion (extracellular to periplasm) (PTRCtex)
   Putrescine [extracellular space] ⇌ Putrescine [periplasm]

70. Pyruvate transport via diffusion (extracellular to periplasm) (PYRtex)
   Pyruvate [extracellular space] ⇌ Pyruvate [periplasm]
   Genes: k141_46_2

71. Raffinose transport transport via diffusion extracellular to periplasm (RAFFtex)
   Raffinose [extracellular space] ⇌ Raffinose [periplasm]

72. Ribose transport via diffusion (extracellular to periplasm) (RIBtex)
   D-Ribose [extracellular space] ⇌ D-Ribose [periplasm]

73. Selenate transport via diffusion (extracellular to periplasm) (SELtex)
   Selenate [extracellular space] ⇌ Selenate [periplasm]

74. L-serine transport via diffusion (extracellular to periplasm) (SERtex)
   L-Serine [extracellular space] ⇌ L-Serine [periplasm]

75. Selenite transport via diffusion (extracellular to periplasm) (SLNTtex)
   Selenite [extracellular space] ⇌ Selenite [periplasm]

76. Sulfite transport via diffusion (extracellular to periplasm) (SO3tex)
   Sulfite [extracellular space] ⇌ Sulfite [periplasm]
   Genes: k141_46_2

77. Sulfate transport via diffusion (extracellular to periplasm) (SO4tex)
   Sulfate [extracellular space] ⇌ Sulfate [periplasm]
   Genes: k141_46_2 or k141_46_49

78. Sucrose transport transport via diffusion (extracellular to periplasm) (SUCRtex)
   Sucrose [extracellular space] ⇌ Sucrose [periplasm]

79. Taurine transport via diffusion (extracellular to periplasm) (TAURtex)
   Taurine [extracellular space] ⇌ Taurine [periplasm]
   Genes: k141_46_2

80. L-threonine transport via diffusion (extracellular to periplasm) (THRtex)
   L-Threonine [extracellular space] ⇌ L-Threonine [periplasm]

81. Trehalose transport via diffusion (extracellular to periplasm) (TREtex)
   Trehalose [extracellular space] ⇌ Trehalose [periplasm]

82. Thiosulfate transport via diffusion (extracellular to periplasm) (TSULtex)
   Thiosulfate [extracellular space] ⇌ Thiosulfate [periplasm]
   Genes: k141_46_2

83. Uracil transport via diffusion (extracellular to periplasm) (URAtex)
   Uracil [extracellular space] ⇌ Uracil [periplasm]

84. L-valine transport via diffusion (extracellular to periplasm) (VALtex)
   L-Valine [extracellular space] ⇌ L-Valine [periplasm]
   Genes: k141_46_2

85. D-xylose transport via diffusion (extracellular to periplasm) (XYLtex)
   D-Xylose [extracellular space] ⇌ D-Xylose [periplasm]

86. Zinc (Zn+2) transport via diffusion (extracellular to periplasm) (Zn2tex)
   Zinc [extracellular space] ⇌ Zinc [periplasm]
   Genes: k141_46_2

Genes: k141_46_2, k141_105_50, k141_60_32, k141_46_49